CreolePotato (oquinterol/GEMs-Phureja-Creole): heterolactic fermentation
Organism: an organism or community that the file does not name
3 reactions and 3 genes.
The model file names no subsystems; reactions are grouped by the subsystem or pathway that their identifiers have in BiGG, VMH, KEGG or MetaCyc, so a group may be only a fragment of its pathway.

1. rxn11040, EC 1.1.1.343, 1.1.1.44
   NAD + 6-Phospho-D-gluconate ⇌ NADH + CO2 + D-Ribulose5-phosphate  (cytosol)
   Genes: g189028.t1 or g47953.t1 or g69400.t1

2. rxn11040, EC 1.1.1.343, 1.1.1.44
   NAD + 6-Phospho-D-gluconate ⇌ NADH + CO2 + D-Ribulose5-phosphate  (d0)
   Genes: g189028.t1 or g47953.t1 or g69400.t1

3. rxn11040, EC 1.1.1.343, 1.1.1.44
   NAD + 6-Phospho-D-gluconate ⇌ NADH + CO2 + D-Ribulose5-phosphate  (m0)
   Genes: g189028.t1 or g47953.t1 or g69400.t1

Genes: g189028.t1, g47953.t1, g69400.t1